Lipopolysaccharide Biosynthesis / Recycling in Lactobacillus salivarius UCC118
Subsystem of EMBL GEMs Lactobacillus salivarius UCC118, a genome-scale metabolic model of Lactobacillus salivarius UCC118. It holds 14 reactions and 1 gene.
The model file names no subsystems; reactions are grouped by the subsystem or pathway that their identifiers have in BiGG, VMH, KEGG or MetaCyc, so a group may be only a fragment of its pathway.

1. 3-deoxy -D-manno-octulosonic -acid 8-phosphate synthase, EC 2.5.1.55
   D-Arabinose 5-phosphate + H2O + Phosphoenolpyruvate -> 3-Deoxy-D-manno-octulosonate 8-phosphate + Phosphate  (cytosol)

2. 3-deoxy-manno-octulosonate-8-phosphatase, EC 3.1.3.45
   H2O + 3-Deoxy-D-manno-octulosonate 8-phosphate -> 3-Deoxy-D-manno-2-octulosonate + Phosphate  (cytosol)

3. UDP-N-acetylglucosamine acyltransferase, EC 2.3.1.129
   (R)-3-Hydroxytetradecanoyl-[acyl-carrier protein] + UDP-N-acetyl-D-glucosamine <-> Acyl carrier protein + UDP-3-O-(3-hydroxytetradecanoyl)-N-acetylglucosamine  (cytosol)

4. UDP-3-O-acetylglucosamine deacetylase, EC 3.5.1.108
   H2O + UDP-3-O-(3-hydroxytetradecanoyl)-N-acetylglucosamine -> Acetate + UDP-3-O-(3-hydroxytetradecanoyl)-D-glucosamine  (cytosol)

5. UDP-3-O-(3-hydroxymyristoyl)glucosamine acyltransferase, EC 2.3.1.191
   (R)-3-Hydroxytetradecanoyl-[acyl-carrier protein] + UDP-3-O-(3-hydroxytetradecanoyl)-D-glucosamine -> Acyl carrier protein + H+ + UDP-2,3-bis(3-hydroxytetradecanoyl)glucosamine  (cytosol)

6. Lipid A disaccaride synthase, EC 2.4.1.182
   2,3-Bis(3-hydroxytetradecanoyl)-beta-D-glucosaminyl 1-phosphate + UDP-2,3-bis(3-hydroxytetradecanoyl)glucosamine -> H+ + Lipid A Disaccharide + UDP  (cytosol)

7. Tetraacyldisaccharide 4'kinase, EC 2.7.1.130
   ATP + Lipid A Disaccharide -> ADP + H+ + 2,3,2'3'-Tetrakis(beta-hydroxymyristoyl)-D-glucosaminyl-1,6-beta-D-glucosamine 1,4'-bisphosphate  (cytosol)

8. 3-deoxy-D-manno-octulosonic acid transferase, EC 2.4.99.12
   CMP-3-deoxy-D-manno-octulosonate + 2,3,2'3'-Tetrakis(beta-hydroxymyristoyl)-D-glucosaminyl-1,6-beta-D-glucosamine 1,4'-bisphosphate -> CMP + H+ + KDO-lipid IV(A)  (cytosol)

9. 3-deoxy-D-manno-octulosonic acid transferase, EC 2.4.99.13
   CMP-3-deoxy-D-manno-octulosonate + KDO-lipid IV(A) -> CMP + H+ + KDO(2)-lipid IV(A)  (cytosol)

10. Endotoxin Synthesis (palmitoleoyl ACP)
   Cis-hexadec-9-enoyl-[acyl-carrier protein] (n-C16:1) + KDO(2)-lipid IV(A) -> Acyl carrier protein + KDO(2)-lipid IV(A) with palmitoleoyl  (cytosol)

11. Endotoxin Synthesis (myristoyl transferase)
   KDO(2)-lipid IV(A) with palmitoleoyl + Myristoyl-ACP (n-C14:0ACP) -> Acyl carrier protein + Cold adapted KDO(2)-lipid (A)  (cytosol)

12. Lipid (cold) A transport via ABC system (periplasm)
   ATP [cytosol] + H2O [cytosol] + Cold adapted KDO(2)-lipid (A) [cytosol] -> ADP [cytosol] + H+ [cytosol] + Phosphate [cytosol] + Cold adapted KDO(2)-lipid (A) [periplasm]
   Genes: YP_534939.1

13. Cold lipid A transport via vector (periplasm to extracellular)
   Cold adapted KDO(2)-lipid (A) [periplasm] -> Cold adapted KDO(2)-lipid (A) [extracellular space]

14. UDP-sugar hydrolase, EC 3.6.1.54
   H2O + UDP-2,3-bis(3-hydroxytetradecanoyl)glucosamine -> 2 H+ + 2,3-Bis(3-hydroxytetradecanoyl)-beta-D-glucosaminyl 1-phosphate + UMP  (cytosol)